Pyrimidine metabolism in an organism or community that the file does not name
Subsystem of Bifidobacterium_34 (cgj-tang/MAMBO_MCMC_run), a genome-scale metabolic model of an organism or community that the file does not name. It holds 26 reactions and 27 genes.
The model file names no subsystems; reactions are grouped by the subsystem or pathway that their identifiers have in BiGG, VMH, KEGG or MetaCyc, so a group may be only a fragment of its pathway.

1. GTP:cytidine 5'-phosphotransferase, EC 2.7.1.-, 2.7.1.48
   GTP + Cytidine ⇌ GDP + CMP  (cytosol_0)
   Genes: kb|g.1296.peg.1948

2. P1,P4-Bis(5'-nucleosyl)-tetraphosphate nucleotidohydrolase, EC 3.6.1.17
   H2O + UppppU → UTP + UMP  (cytosol_0)
   Genes: kb|g.1296.peg.2090

3. UTP:ammonia ligase(ADP-forming), EC 6.3.4.2
   ATP + NH3 + UTP ⇌ ADP + Phosphate + CTP + 2 H+  (cytosol_0)
   Genes: kb|g.1296.peg.2109

4. Ribonucleotide reductase: CTP, EC 1.17.4.2
   CTP + trdrd → H2O + dCTP + trdox  (cytosol_0)
   Genes: kb|g.1296.peg.151

5. TRDR, EC 1.6.4.5, 1.8.1.9
   NADPH + H+ + trdox ⇌ NADP + trdrd  (cytosol_0)
   Genes: kb|g.1296.peg.1040

6. Ribonucleotide reductase: UTP, EC 1.17.4.2
   UTP + trdrd → H2O + dUTP + trdox  (cytosol_0)
   Genes: kb|g.1296.peg.151

7. dUTP nucleotidohydrolase, EC 3.6.1.19, 3.6.1.23
   H2O + dUTP → PPi + dUMP  (cytosol_0)
   Genes: kb|g.1296.peg.551

8. 5,10-Methylenetetrahydrofolate:dUMP C-methyltransferase, EC 2.1.1.45
   5-10-Methylenetetrahydrofolate + dUMP → dTMP + Dihydrofolate  (cytosol_0)
   Genes: kb|g.1296.peg.1679

9. ATP:dTMP phosphotransferase, EC 2.7.4.12, 2.7.4.13, 2.7.4.9
   ATP + dTMP ⇌ ADP + dTDP  (cytosol_0)
   Genes: kb|g.1296.peg.1437

10. UTP:cytidine 5'-phosphotransferase, EC 2.7.1.48
   UTP + Cytidine ⇌ UDP + CMP  (cytosol_0)
   Genes: kb|g.1296.peg.1948

11. UTP:ammonia ligase(ADP-forming), EC 6.3.4.2
   H2O + ATP + L-Glutamine + UTP → ADP + Phosphate + L-Glutamate + CTP + 2 H+  (cytosol_0)
   Genes: kb|g.1296.peg.2109

12. ITP:uridine 5'-phosphotransferase, EC 2.7.1.48
   ITP + Uridine ⇌ IDP + UMP  (cytosol_0)
   Genes: kb|g.1296.peg.1948

13. ITP:cytidine 5'-phosphotransferase, EC 2.7.1.48
   ITP + Cytidine ⇌ CMP + IDP  (cytosol_0)
   Genes: (kb|g.1296.peg.369) or (kb|g.1296.peg.536)

14. ATP:uridine 5'-phosphotransferase, EC 2.7.1.48
   ATP + Uridine ⇌ ADP + UMP  (cytosol_0)
   Genes: kb|g.1296.peg.1948

15. GTP:uridine 5'-phosphotransferase, EC 2.7.1.48
   GTP + Uridine ⇌ GDP + UMP  (cytosol_0)
   Genes: kb|g.1296.peg.1948

16. ATP:CMP phosphotransferase, EC 2.7.4.14, 2.7.4.25
   ATP + dCMP ⇌ ADP + dCDP  (cytosol_0)
   Genes: (kb|g.1296.peg.369) or (kb|g.1296.peg.536)

17. UMP:pyrophosphate phosphoribosyltransferase, EC 2.4.2.9
   Uracil + PRPP → PPi + UMP  (cytosol_0)
   Genes: (kb|g.1296.peg.1619) and unknown gene

18. Uracil hydro-lyase (adding D-ribose 5-phosphate), EC 3.2.-.-, 4.2.1.70
   Uracil + ribose-5-phosphate → H2O + Pseudouridine 5'-phosphate  (cytosol_0)
   Genes: ((kb|g.1296.peg.1947) and (kb|g.1296.peg.1949)) or unknown genes and (kb|g.1296.peg.319) and unknown gene and (kb|g.1296.peg.339))

19. (S)-Dihydroorotate:oxygen oxidoreductase, EC 1.3.3.1, 1.3.98.1
   O2 + S-Dihydroorotate → H2O2 + Orotate  (cytosol_0)
   Genes: ((kb|g.1296.peg.155) or (kb|g.1296.peg.1398)) or ((kb|g.1296.peg.623) and (kb|g.1296.peg.532))

20. Orotidine-5'-phosphate:pyrophosphate phosphoribosyltransferase, EC 2.4.2.10
   PRPP + Orotate → PPi + Orotidylic acid  (cytosol_0)
   Genes: kb|g.1296.peg.66

21. Orotidine-5'-phosphate carboxy-lyase, EC 4.1.1.23
   H+ + Orotidylic acid → CO2 + UMP  (cytosol_0)
   Genes: (kb|g.1296.peg.1343) or (kb|g.1296.peg.417)

22. ATP:CMP phosphotransferase, EC 2.7.4.14, 2.7.4.25
   ATP + CMP ⇌ ADP + CDP  (cytosol_0)
   Genes: (kb|g.1296.peg.369) or (kb|g.1296.peg.536)

23. (S)-Dihydroorotate amidohydrolase, EC 3.5.2.3
   H2O + S-Dihydroorotate ⇌ H+ + N-Carbamoyl-L-aspartate  (cytosol_0)
   Genes: kb|g.1296.peg.511

24. Carbon-dioxide:L-glutamine amido-ligase (ADP-forming,, EC 6.3.5.5
   H2O + 2 ATP + L-Glutamine + H2CO3 → 2 ADP + Phosphate + L-Glutamate + H+ + Carbamoylphosphate  (cytosol_0)
   Genes: (kb|g.1296.peg.1128) and (kb|g.1296.peg.1982)

25. Carbamoyl-phosphate:L-aspartate carbamoyltransferase, EC 2.1.3.2
   L-Aspartate + Carbamoylphosphate → Phosphate + 2 H+ + N-Carbamoyl-L-aspartate  (cytosol_0)
   Genes: (kb|g.1296.peg.627) or (kb|g.1296.peg.846)

26. ATP:cytidine 5'-phosphotransferase, EC 2.7.1.-, 2.7.1.213, 2.7.1.48
   ATP + Cytidine ⇌ ADP + CMP  (cytosol_0)
   Genes: kb|g.1296.peg.1948

Genes: kb|g.1296.peg.1948, kb|g.1296.peg.627, kb|g.1296.peg.846, kb|g.1296.peg.1343, kb|g.1296.peg.417, kb|g.1296.peg.2090, kb|g.1296.peg.551, kb|g.1296.peg.369, kb|g.1296.peg.536, kb|g.1296.peg.2109, kb|g.1296.peg.1619, kb|g.1296.peg.151, kb|g.1296.peg.1947, kb|g.1296.peg.1949, kb|g.1296.peg.319, kb|g.1296.peg.339, kb|g.1296.peg.155, kb|g.1296.peg.1398, kb|g.1296.peg.623, kb|g.1296.peg.532, kb|g.1296.peg.1437, kb|g.1296.peg.1679, kb|g.1296.peg.511, kb|g.1296.peg.1128, kb|g.1296.peg.1982, kb|g.1296.peg.1040, kb|g.1296.peg.66